Oleispira_sp_MAG_03_testmultiplegenomes (TheMEMOLab/SalmonMicrobialGenomeAtlas_SMGA): Glycolysis / Gluconeogenesis
Organism: an organism or community that the file does not name
15 reactions and 18 genes.
The model file names no subsystems; reactions are grouped by the subsystem or pathway that their identifiers have in BiGG, VMH, KEGG or MetaCyc, so a group may be only a fragment of its pathway.

- ATP + Oxaloacetate -> ADP + CO2 + Phosphoenolpyruvate in the cytosol. ATP oxaloacetate carboxy lyase transphosphorylatingphosphoenolpyruvate forming (EC 4.1.1.49), encoded by Oleispira_sp._MAG_03__testmultiplegenomes.RAST.CDS.823.
- D-Glycerate 2-phosphate <-> H2O + Phosphoenolpyruvate in the cytosol. 2 phospho D glycerate hydro lyase phosphoenolpyruvate forming (EC 4.2.1.11), encoded by Oleispira_sp._MAG_03__testmultiplegenomes.RAST.CDS.206.
- H2O + NAD+ + Acetaldehyde -> 2 H+ + NADH + Acetate in the cytosol. Acetaldehyde NAD plus oxidoreductase (EC 1.2.1.3, 1.2.1.5), encoded by Oleispira_sp._MAG_03__testmultiplegenomes.RAST.CDS.2709 or Oleispira_sp._MAG_03__testmultiplegenomes.RAST.CDS.321.
- ATP + CoA + Acetate -> H+ + Diphosphate + AMP + Acetyl-CoA in the cytosol. Acetate CoA ligase AMP forming (EC 6.2.1.1), encoded by Oleispira_sp._MAG_03__testmultiplegenomes.RAST.CDS.2214 or Oleispira_sp._MAG_03__testmultiplegenomes.RAST.CDS.9.
- H2O + NADP+ + Acetaldehyde -> 2 H+ + NADPH + Acetate in the cytosol. Acetaldehyde NADP plus oxidoreductase (EC 1.2.1.3, 1.2.1.4, 1.2.1.5), encoded by Oleispira_sp._MAG_03__testmultiplegenomes.RAST.CDS.1252.
- D-Glucose 6-phosphate -> D-Glucose 1-phosphate in the cytosol. alpha D Glucose 1 phosphate 1 6 phosphomutase (EC 5.4.2.2, 5.4.2.5), encoded by unknown gene.
- D-Glycerate 2-phosphate <-> 3-Phospho-D-glycerate in the cytosol. 2 Phospho D glycerate 2 3 phosphomutase (EC 5.4.2.1, 5.4.2.11, 5.4.2.12), encoded by Oleispira_sp._MAG_03__testmultiplegenomes.RAST.CDS.70.
- ATP + 3-Phospho-D-glycerate <-> ADP + 3-Phospho-D-glyceroyl phosphate in the cytosol. ATP 3 phospho D glycerate 1 phosphotransferase (EC 2.7.2.3), encoded by Oleispira_sp._MAG_03__testmultiplegenomes.RAST.CDS.2645.
- Phosphate + NAD+ + Glyceraldehyde 3-phosphate <-> H+ + NADH + 3-Phospho-D-glyceroyl phosphate in the cytosol. D glyceraldehyde 3 phosphate NAD plus oxidoreductase phosphorylating (EC 1.2.1.12, 1.2.1.59), encoded by Oleispira_sp._MAG_03__testmultiplegenomes.RAST.CDS.971.
- H+ + NADPH + 3-Phospho-D-glyceroyl phosphate -> Phosphate + NADP+ + Glyceraldehyde 3-phosphate in the cytosol. D glyceraldehyde 3 phosphate NADP plus oxidoreductase phosphorylating (EC 1.2.1.13, 1.2.1.59), encoded by Oleispira_sp._MAG_03__testmultiplegenomes.RAST.CDS.2239.
- Glyceraldehyde 3-phosphate <-> Dihydroxyacetone phosphate in the cytosol. D glyceraldehyde 3 phosphate aldose ketose isomerase (EC 5.3.1.1), encoded by Oleispira_sp._MAG_03__testmultiplegenomes.RAST.CDS.3353.
- Beta D glucose 6 phosphate <-> D-Fructose 6-phosphate in the cytosol. beta D Glucose 6 phosphate ketol isomerase (EC 5.3.1.9), encoded by Oleispira_sp._MAG_03__testmultiplegenomes.RAST.CDS.1699.
- H+ + Pyruvate + Thiamine diphosphate -> CO2 + Hydroxy ethyl Thiamin diphosphate in the cytosol. pyruvate thiamin diphosphate acetaldehydetransferase decarboxylating (EC 1.2.4.1, 2.2.1.6, 4.1.1.1), encoded by (Oleispira_sp._MAG_03__testmultiplegenomes.RAST.CDS.3113 and (Oleispira_sp._MAG_03__testmultiplegenomes.RAST.CDS.1387 or Oleispira_sp._MAG_03__testmultiplegenomes.RAST.CDS.3114)) or Oleispira_sp._MAG_03__testmultiplegenomes.RAST.CDS.2101.
- Hydroxy ethyl Thiamin diphosphate + Lipoamide -> Thiamine diphosphate + S-Acetyldihydrolipoamide in the cytosol. R03270 (EC 1.2.4.1), encoded by Oleispira_sp._MAG_03__testmultiplegenomes.RAST.CDS.2101.
- CoA + S-Acetyldihydrolipoamide -> Acetyl-CoA + Dihydrolipoamide in the cytosol. acetyl CoA enzyme N6 dihydrolipoyllysine S acetyltransferase (EC 2.3.1.12), encoded by Oleispira_sp._MAG_03__testmultiplegenomes.RAST.CDS.2102.